flavin biosynthesis II (archaea) in an organism or community that the file does not name
Subsystem of Model Exported from COBRA Toolbox (duartetorreserick/Genome-scale_metabolic_reconstruction), a genome-scale metabolic model of an organism or community that the file does not name. It holds 5 reactions and 8 genes.
The model file names no subsystems; reactions are grouped by the subsystem or pathway that their identifiers have in BiGG, VMH, KEGG or MetaCyc, so a group may be only a fragment of its pathway.

reaction | equation | compartment | EC | gene rule | PMID
3,4-Dihydroxy-2-butanone 4-phosphate synthase | D-ribulose 5-phosphate => H+ + formate + 1-deoxy-L-glycero-tetrulose 4-phosphate | cytosol | 4.1.99.12 | G_PHVUL.006G204200 or G_PHVUL.002G260600 | -
6,7-Dimethyl-8-(1-D-ribityl)lumazine:6,7-dimethyl-8-(1-D-ribityl) | 1-deoxy-L-glycero-tetrulose 4-phosphate + 5-amino-6-(D-ribitylamino)uracil => H+ + 2 H2O + phosphate + 6,7-dimethyl-8-(1-D-ribityl)lumazine | cytosol | 2.5.1.78 | G_PHVUL.002G189800 | -
6,7-Dimethyl-8-(1-D-ribityl)lumazine:6,7-dimethyl-8-(1-D-ribityl) | H+ + 2 6,7-dimethyl-8-(1-D-ribityl)lumazine => 5-amino-6-(D-ribitylamino)uracil + riboflavin | cytosol | 2.5.1.9 | G_PHVUL.011G114100 | -
ATP:FMN adenylyltransferase | H+ + ATP + FMN => diphosphate + FAD | cytosol | 2.7.7.2 | G_PHVUL.007G014500 or G_PHVUL.001G179700 | -
pyrimidine phosphatase | H2O + 5-amino-6-(5-phospho-D-ribitylamino)uracil => phosphate + 5-amino-6-(D-ribitylamino)uracil | cytosol | 3.1.3.104 | G_PHVUL.001G248900 or G_PHVUL.002G289300 | -

Genes: G_PHVUL.006G204200, G_PHVUL.002G260600, G_PHVUL.002G189800, G_PHVUL.007G014500, G_PHVUL.001G179700, G_PHVUL.001G248900, G_PHVUL.002G289300, G_PHVUL.011G114100